Biosynthesis of enediyne antibiotics in an organism or community that the file does not name
Subsystem of caujManual5a (davinsaviro/21soilGEMs), a genome-scale metabolic model of an organism or community that the file does not name. It holds 8 reactions and 10 genes.

reaction | equation | compartment | EC | gene rule | PMID
(2S)-2-amino-4-deoxychorismate:L-glutamate aminotransferase | L-Glutamate + 2-Amino-2-deoxyisochorismate <=> L-Glutamine + Chorismate | cytoplasm | 2.6.1.86 | Cau_ji_chr_2420 | -
2-hydroxy-5-methyl-1-naphthoate,reduced ferredoxin:oxygen oxidoreductase (7-hydroxylating) | Oxygen + 2 H+ + 2 Reduced ferredoxin + 2-Hydroxy-5-methyl-1-naphthoate <=> H2O + 2 Oxidized ferredoxin + 2,7-Dihydroxy-5-methyl-1-naphthoate | cytoplasm | 1.14.15.31 | Cau_ji_chr_0427 or Cau_ji_pla_0276 | -
S-adenosyl-L-methionine:2,7-dihydroxy-5-methyl-1-naphthoate 7-O-methyltransferase | S-Adenosyl-L-methionine + 2,7-Dihydroxy-5-methyl-1-naphthoate <=> S-Adenosyl-L-homocysteine + 2-Hydroxy-7-methoxy-5-methyl-1-naphthoate | cytoplasm | 2.1.1.303 | Cau_ji_pla_0237 | -
2-hydroxy-7-methoxy-5-methyl-1-naphthoate:CoA ligase | ATP + CoA + 2-Hydroxy-7-methoxy-5-methyl-1-naphthoate <=> Diphosphate + AMP + 2-Hydroxy-7-methoxy-5-methyl-1-naphthoyl-CoA | cytoplasm | 6.2.1.43 | Cau_ji_chr_3392 or Cau_ji_chr_2590 | -
L-tyrosine 2,3-aminomutase | L-Tyrosine <=> (S)-beta-Tyrosine | cytoplasm | 5.4.3.6 | Cau_ji_chr_3229 | -
(S)-beta-tyrosyl-[pcp]:FADH2 oxidoreductase | Oxygen + H+ + Cl- + FADH2 + (S)-beta-Tyrosyl-[pcp] <=> 2 H2O + FAD + (S)-3-Chloro-beta-tyrosyl-[pcp] | cytoplasm | 1.14.19.- | Cau_ji_chr_3110 or Cau_ji_chr_2760 | -
(R)-2-aza-beta-tyrosyl-[pcp]:FADH2 oxidoreductase | Oxygen + H+ + Cl- + FADH2 + (R)-2-Aza-beta-tyrosyl-[pcp] <=> 2 H2O + FAD + (R)-2-Aza-3-chloro-beta-tyrosyl-[pcp] | cytoplasm | 1.14.19.- | Cau_ji_chr_3110 or Cau_ji_chr_2760 | -
R11435 | 7 NADPH + 7 H+ + 8 Malonyl-CoA + Acyl-carrier protein <=> 6 H2O + 7 NADP+ + 8 CoA + 8 CO2 + 3-Hydroxyhexadeca-4,6,8,10,12,14-hexaenoyl-[acp] | cytoplasm | - | Cau_ji_chr_2157 | -